Cardiolipin Biosynthesis CL(a-15:0/a-17:0/a-25:0/a-25:0) (SMP0419369)

Organism: Mus musculus
Category: Metabolite Pathway / Metabolic

Description:
Cardiolipin (CL) is an important component of the inner mitochondrial membrane where it constitutes about 20% of the total lipid composition. It is essential for the optimal function of numerous enzymes that are involved in mitochondrial energy metabolism (Wikipedia). Cardiolipin biosynthesis occurs mainly in the mitochondria, but there also exists an alternative synthesis route for CDP-diacylglycerol that takes place in the endoplasmic reticulum. This second route may supplement this pathway. All membrane-localized enzymes are coloured dark green in the image. First, dihydroxyacetone phosphate (or glycerone phosphate) from glycolysis is used by the cytosolic enzyme glycerol-3-phosphate dehydrogenase [NAD(+)] to synthesize sn-glycerol 3-phosphate. Second, the mitochondrial outer membrane enzyme glycerol-3-phosphate acyltransferase esterifies an acyl-group to the sn-1 position of sn-glycerol 3-phosphate to form 1-acyl-sn-glycerol 3-phosphate (lysophosphatidic acid or LPA). Third, the enzyme 1-acyl-sn-glycerol-3-phosphate acyltransferase converts LPA into phosphatidic acid (PA or 1,2-diacyl-sn-glycerol 3-phosphate) by esterifying an acyl-group to the sn-2 position of the glycerol backbone. PA is then transferred to the inner mitochondrial membrane to continue cardiolipin synthesis. Fourth, magnesium-dependent phosphatidate cytidylyltransferase catalyzes the conversion of PA into CDP-diacylglycerol. Fifth, CDP-diacylglycerol--glycerol-3-phosphate 3-phosphatidyltransferase synthesizes phosphatidylglycerophosphate (PGP). Sixth, phosphatidylglycerophosphatase and protein-tyrosine phosphatase dephosphorylates PGP to form phosphatidylglycerol (PG). Last, cardiolipin synthase catalyzes the synthesis of cardiolipin by transferring a phosphatidyl group from a second CDP-diacylglycerol to PG. It requires a divalent metal cation cofactor.

References:
PMID 3027100, PMID 3755721, PMID 3015943, PMID 1721057, PMID 16682971, PMID 16141072